One subsystem of AGORA 1.03 Escherichia sp. 4_1_40B, a genome-scale metabolic model of Escherichia sp. 4_1_40B: 13 reactions and 7 genes.

1. Cobinamide adenyltransferase, EC 2.5.1.17
   ATP + Cobinamide + proton ⇌ Adenosyl cobinamide + triphosphate(5-)  (cytosol)
   Genes: 457401.3.peg.748

2. Adenosyl cobinamide kinase, EC 2.7.1.156
   Adenosyl cobinamide + ATP → Adenosyl cobinamide phosphate + ADP + proton  (cytosol)
   Genes: 457401.3.peg.46

3. Adenosyl cobinamide phosphate guanyltransferase, EC 2.7.7.62
   Adenosyl cobinamide phosphate + GTP + proton → Adenosine-GDP-cobinamide + Diphosphate  (cytosol)
   Genes: 457401.3.peg.46

4. Adenosylcobalamin 5-phosphate synthase, EC 2.7.8.26
   Adenosine-GDP-cobinamide + N1-(alpha-D-ribosyl)-5,6-dimethylbenzimidazole → Adenosylcobalamin + GMP + proton  (cytosol)
   Genes: 457401.3.peg.47

5. cob(I)alamin adenosyltransferase, EC 2.5.1.17
   ATP + Cob(I)alamin + proton ⇌ Adenosylcobalamin + triphosphate(5-)  (cytosol)
   Genes: 457401.3.peg.748

6. Adenosyl cobinamide kinase (GTP)
   Adenosyl cobinamide + GTP → Adenosyl cobinamide phosphate + GDP + proton  (cytosol)
   Genes: 457401.3.peg.46

7. Oxygen Independent coproporphyrinogen-III oxidase, EC 1.3.98.3, 1.3.99.22
   2 S-Adenosyl-L-methionine + Coproporphyrinogen III → 2 carbon dioxide + 2 5-Deoxyadenosine + 2 L-methionine + Protoporphyrinogen IX  (cytosol)
   Genes: 457401.3.peg.4537

8. protoporphyrinogen oxidase (anaerobic), EC 1.3.3.4
   3 Fumarate + Protoporphyrinogen IX → Protoporphyrin + 3 Succinate  (cytosol)
   Genes: 457401.3.peg.4632

9. cob(I)yrinic acid a,c-diamide adenosyltransferase, EC 2.5.1.17
   ATP + Cob(I)yrinate a,c diamide + proton → Adenosyl cobyrinate diamide + triphosphate(5-)  (cytosol)
   Genes: 457401.3.peg.748

10. alpha-ribazole 5-phosphate phosphatase, EC 3.1.3.73
   N1-(5-Phospho-alpha-D-ribosyl)-5,6-dimethylbenzimidazole + Water → hydrogenphosphate + N1-(alpha-D-ribosyl)-5,6-dimethylbenzimidazole  (cytosol)
   Genes: 457401.3.peg.1870

11. uroporphyrinogen methyltransferase, EC 2.1.1.107
   2 S-Adenosyl-L-methionine + Uroporphyrinogen III → 2 S-Adenosyl-L-homocysteine + dihydrosirohydrochlorin + proton  (cytosol)
   Genes: 457401.3.peg.4337

12. sirohydrochlorin dehydrogenase (NAD), EC 1.3.1.76
   dihydrosirohydrochlorin + Nicotinamide adenine dinucleotide → proton + Nicotinamide adenine dinucleotide - reduced + sirohydrochlorin  (cytosol)
   Genes: 457401.3.peg.4337 or 457401.3.peg.4337

13. sirohydrochlorin ferrochelatase, EC 4.99.1.4
   Fe2+ + sirohydrochlorin → 3 proton + Siroheme  (cytosol)
   Genes: 457401.3.peg.4337

Genes: 457401.3.peg.46, 457401.3.peg.47, 457401.3.peg.748, 457401.3.peg.4537, 457401.3.peg.4632, 457401.3.peg.1870, 457401.3.peg.4337

Subsystem: Vitamin B12 metabolism